# Glycine, serine and threonine metabolism - Hydrogenophaga sp. BPS33
KEGG pathway hyn00260
Organism: Hydrogenophaga sp. BPS33 (Prokaryotes > Bacteria > Betaproteobacteria > Hydrogenophaga)
Derived from the reference map by orthology, which does not show that the pathway is active here.
Class: Metabolism > Amino acid metabolism

Serine is derived from 3-phospho-D-glycerate, an intermediate of glycolysis, and glycine is derived from serine. Threonine is an essential amino acid, which animals cannot synthesize. In bacteria and plants, threonine is derived from aspartate.

## Threonine biosynthesis, aspartate => homoserine => threonine (module M00018, complete in this genome)
1. L-Aspartate => 4-Phospho-L-aspartate. ATP + L-Aspartate <=> ADP + 4-Phospho-L-aspartate (R00480, EC 2.7.2.4). Catalysed by aspartate kinase: F9K07_18850.
2. 4-Phospho-L-aspartate => L-Aspartate 4-semialdehyde. L-Aspartate 4-semialdehyde + Orthophosphate + NADP+ <=> 4-Phospho-L-aspartate + NADPH + H+ (R02291, EC 1.2.1.11). Catalysed by aspartate-semialdehyde dehydrogenase: asd (F9K07_09630).
3. L-Aspartate 4-semialdehyde <=> L-Homoserine. L-Homoserine + NAD+ <=> L-Aspartate 4-semialdehyde + NADH + H+ (R01773, EC 1.1.1.3). Catalysed by homoserine dehydrogenase: F9K07_18100. Alternatively: L-Homoserine + NADP+ <=> L-Aspartate 4-semialdehyde + NADPH + H+ (R01775, EC 1.1.1.3). Catalysed by homoserine dehydrogenase: F9K07_18100.
4. L-Homoserine => O-Phospho-L-homoserine. ATP + L-Homoserine <=> ADP + O-Phospho-L-homoserine (R01771, EC 2.7.1.39). Catalysed by homoserine kinase type II: F9K07_10285.
5. O-Phospho-L-homoserine => L-Threonine. O-Phospho-L-homoserine + H2O <=> L-Threonine + Orthophosphate (R01466, EC 4.2.3.1). Catalysed by threonine synthase: F9K07_18095, F9K07_28805.

## Ectoine biosynthesis, aspartate => ectoine (module M00033, complete in this genome)
1. L-Aspartate => 4-Phospho-L-aspartate. Reaction R00480 (F9K07_18850), as in step 1 of module M00018.
2. 4-Phospho-L-aspartate => L-Aspartate 4-semialdehyde. Reaction R02291 (asd), as in step 2 of module M00018.
3. L-Aspartate 4-semialdehyde => L-2,4-Diaminobutanoate. L-Glutamate + L-Aspartate 4-semialdehyde <=> 2-Oxoglutarate + L-2,4-Diaminobutanoate (R06977, EC 2.6.1.76). Catalysed by diaminobutyrate-2-oxoglutarate transaminase: ectB (F9K07_04925).
4. L-2,4-Diaminobutanoate => N(gamma)-Acetyldiaminobutyrate. L-2,4-Diaminobutanoate + Acetyl-CoA <=> N(gamma)-Acetyldiaminobutyrate + CoA (R06978, EC 2.3.1.178). Catalysed by L-2,4-diaminobutyric acid acetyltransferase: ectA (F9K07_04920).
5. N(gamma)-Acetyldiaminobutyrate => Ectoine. N(gamma)-Acetyldiaminobutyrate <=> H2O + Ectoine (R06979, EC 4.2.1.108). Catalysed by L-ectoine synthase: F9K07_04930.

## Serine biosynthesis, glycerate-3P => serine (module M00020, complete in this genome)
1. 3-Phospho-D-glycerate <=> 3-Phosphonooxypyruvate. 3-Phospho-D-glycerate + NAD+ <=> 3-Phosphonooxypyruvate + NADH + H+ (R01513, EC 1.1.1.95). Catalysed by D-3-phosphoglycerate dehydrogenase / 2-oxoglutarate reductase: F9K07_06540, F9K07_10310, F9K07_14135, serA (F9K07_14930).
2. 3-Phosphonooxypyruvate <=> O-Phospho-L-serine. O-Phospho-L-serine + 2-Oxoglutarate <=> 3-Phosphonooxypyruvate + L-Glutamate (R04173, EC 2.6.1.52). Catalysed by phosphoserine aminotransferase: serC (F9K07_19815).
3. O-Phospho-L-serine => L-Serine. O-Phospho-L-serine + H2O <=> L-Serine + Orthophosphate (R00582, EC 3.1.3.3). Catalysed by phosphoserine phosphatase: serB (F9K07_12840).

## Glycine cleavage system (module M00621, complete in this genome)
1. Glycine + Lipoylprotein <=> [Protein]-S8-aminomethyldihydrolipoyllysine + CO2 (R03425, EC 1.4.4.2). Catalysed by glycine cleavage system P protein (glycine dehydrogenase): gcvP (F9K07_19430).
2. [Protein]-S8-aminomethyldihydrolipoyllysine + Tetrahydrofolate <=> Dihydrolipoylprotein + 5,10-Methylenetetrahydrofolate + Ammonia (R04125, EC 2.1.2.10). Catalysed by glycine cleavage system T protein (aminomethyltransferase): gcvT (F9K07_19420).
3. Dihydrolipoylprotein => Lipoylprotein. Dihydrolipoylprotein + NAD+ <=> Lipoylprotein + NADH + H+ (R03815, EC 1.8.1.4). Catalysed by dihydrolipoyl dehydrogenase: lpdA (F9K07_02830), lpdA (F9K07_13235), lpdA (F9K07_13290).
4. From the substrate of step 2: Glycine + Tetrahydrofolate => Ammonia + 5,10-Methylenetetrahydrofolate. Glycine + Tetrahydrofolate + NAD+ <=> 5,10-Methylenetetrahydrofolate + Ammonia + CO2 + NADH + H+ (R01221, EC 1.4.1.27). Catalysed by glycine cleavage system P protein (glycine dehydrogenase): gcvP; dihydrolipoyl dehydrogenase: lpdA; glycine cleavage system T protein (aminomethyltransferase): gcvT; glycine cleavage system H protein: gcvH (F9K07_19425).

## Further reactions
- Glycine <=> L-Serine. 5,10-Methylenetetrahydrofolate + Glycine + H2O <=> Tetrahydrofolate + L-Serine (R00945, EC 2.1.2.1). Catalysed by glycine hydroxymethyltransferase: F9K07_18920.
- L-Serine => Pyruvate. L-Serine <=> Pyruvate + Ammonia (R00220, EC 4.3.1.19). Catalysed by threonine dehydratase: F9K07_01365, ilvA (F9K07_25635), F9K07_26695.
- Betaine aldehyde => Betaine. Betaine aldehyde + NAD+ + H2O <=> Betaine + NADH + 2 H+ (R02565, EC 1.2.1.8). Catalysed by betaine-aldehyde dehydrogenase: F9K07_10015.
- Betaine aldehyde => Betaine. Betaine aldehyde + NADP+ + H2O <=> Betaine + NADPH + 2 H+ (R02566, EC 1.2.1.8). Catalysed by betaine-aldehyde dehydrogenase: F9K07_10015.
- Ectoine => 5-Hydroxyectoine. Ectoine + 2-Oxoglutarate + Oxygen <=> 5-Hydroxyectoine + Succinate + CO2 (R08050, EC 1.14.11.55). Catalysed by ectoine hydroxylase: thpD (F9K07_04935).
- L-Threonine <=> Glycine. L-Threonine <=> Glycine + Acetaldehyde (R00751, EC 4.1.2.48). Catalysed by threonine aldolase: F9K07_17840, ltaE (F9K07_23440), ltaE (F9K07_26920).
- Glycine <=> L-Allothreonine. L-Allothreonine <=> Glycine + Acetaldehyde (R06171, EC 4.1.2.48). Catalysed by threonine aldolase: F9K07_17840, ltaE.
- L-Threonine => 2-Oxobutanoate. L-Threonine <=> 2-Oxobutanoate + Ammonia (R00996, EC 4.3.1.19). Catalysed by threonine dehydratase: F9K07_01365, ilvA, F9K07_26695.
- L-Threonine => L-2-Amino-3-oxobutanoic acid. L-Threonine + NAD+ <=> L-2-Amino-3-oxobutanoic acid + NADH + H+ (R01465, EC 1.1.1.103). Catalysed by threonine 3-dehydrogenase: F9K07_24285.
- L-Serine => Phosphatidylserine. CDP-diacylglycerol + L-Serine <=> CMP + Phosphatidylserine (R01800, EC 2.7.8.8). Catalysed by CDP-diacylglycerol---serine O-phosphatidyltransferase: pssA (F9K07_16175), F9K07_19290.
- L-Serine => L-Tryptophan. L-Serine + Indoleglycerol phosphate <=> L-Tryptophan + D-Glyceraldehyde 3-phosphate + H2O (R02722, EC 4.2.1.20). Catalysed by tryptophan synthase alpha chain: F9K07_09605; tryptophan synthase beta chain: trpB (F9K07_09610).
- D-Glycerate <=> Hydroxypyruvate. D-Glycerate + NAD+ <=> Hydroxypyruvate + NADH + H+ (R01388, EC 1.1.1.81). Catalysed by glyoxylate/hydroxypyruvate/2-ketogluconate reductase: F9K07_12330, F9K07_16955; glyoxylate/hydroxypyruvate reductase: F9K07_04000.
- D-Glycerate <=> Hydroxypyruvate. D-Glycerate + NADP+ <=> Hydroxypyruvate + NADPH + H+ (R01392, EC 1.1.1.79, 1.1.1.81). Catalysed by glyoxylate/hydroxypyruvate/2-ketogluconate reductase: F9K07_12330, F9K07_16955; glyoxylate/hydroxypyruvate reductase: F9K07_04000.
- D-Glycerate => 2-Phospho-D-glycerate. D-Glycerate + ATP <=> 2-Phospho-D-glycerate + ADP (R08572, EC 2.7.1.165). Catalysed by glycerate 2-kinase: F9K07_08585.
- 2-Phospho-D-glycerate <=> 3-Phospho-D-glycerate (R01518, EC 5.4.2.11). Catalysed by 2,3-bisphosphoglycerate-dependent phosphoglycerate mutase: gpmA (F9K07_24905); 2,3-bisphosphoglycerate-dependent phosphoglycerate mutase: F9K07_04505.

## Compounds on the reference map, across all species
CO2; Ammonia; Pyruvate; Glycine; Glyoxylate; L-Aspartate; L-Serine; L-Tryptophan; L-Cysteine; Tetrahydrofolate; 2-Oxobutanoate; Choline; 5,10-Methylenetetrahydrofolate; Hydroxypyruvate; L-Threonine; 3-Phospho-D-glycerate; Sarcosine; D-Glycerate; L-Homoserine; Creatine; 5-Aminolevulinate; L-Aspartate 4-semialdehyde; Methylglyoxal; Betaine aldehyde; Guanidinoacetate; 2-Phospho-D-glycerate; Betaine; D-Serine; 1,3-Diaminopropane; O-Phospho-L-serine; N,N-Dimethylglycine; O-Phospho-L-homoserine; [Protein]-S8-aminomethyldihydrolipoyllysine; Aminoacetone; Lipoylprotein; L-Cystathionine; Phosphatidylserine; Dihydrolipoylprotein; 4-Phospho-L-aspartate; (R)-1-Aminopropan-2-ol; 3-Phosphonooxypyruvate; L-2,4-Diaminobutanoate; L-2-Amino-3-oxobutanoic acid; L-Allothreonine; Ectoine; N(gamma)-Acetyldiaminobutyrate; 5-Hydroxyectoine; N(alpha)-Acetyl-L-2,4-diaminobutyrate

## Modules complete in this genome
- Serine biosynthesis, glycerate-3P => serine (M00020)
- Ectoine biosynthesis, aspartate => ectoine (M00033)
- Threonine biosynthesis, aspartate => homoserine => threonine (M00018)
- Glycine cleavage system (M00621)

## Related pathways
- Glycolysis / Gluconeogenesis; Citrate cycle (TCA cycle); Purine metabolism; Alanine, aspartate and glutamate metabolism; Cysteine and methionine metabolism; Valine, leucine and isoleucine biosynthesis; Lysine biosynthesis; Arginine and proline metabolism; Cyanoamino acid metabolism; D-Amino acid metabolism; Glycerophospholipid metabolism; Pyruvate metabolism; Glyoxylate and dicarboxylate metabolism; Propanoate metabolism; Methane metabolism; Porphyrin metabolism; Sulfur metabolism
